Cell cycle - Caulobacter - Brucella melitensis M5-90
KEGG pathway bmg04112
Organism: Brucella melitensis M5-90 (Prokaryotes > Bacteria > Alphaproteobacteria > Brucella)
Derived from the reference map by orthology, which does not show that the pathway is active here.
Class: Cellular Processes > Cell growth and death

Cell cycle progression of Caulobacter crescentus is implemented by an elaborate transcriptional regulatory network. During the life cycle, Caulobacter divides asymmetrically producing two distinct cell types with specialized development programs. The sessile stalked cell immediately initiates a new round of division cycle, whereas the motile swarmer cell remains in the G1 phase for a defined interval before differentiating into the stalked cell and entering into the S phase. The division process is centered around three master regulator proteins, DnaA, GcrA, and CtrA. DnaA and GcrA together drive the synthesis of proteins needed to complete DNA replication. CtrA controls the transcription of a diverse group of genes, which are required for essential morphological, metabolic, and cell cycle events.

## Interactions and regulation (reference wiring, genes placed by orthology)
Key: -> activation, -| inhibition, => induced expression, =| repressed expression, --- binding, -+- dissociation, ..> indirect effect, -/- lost interaction, ... state change.
BM590_A0634 [pleC] -> BM590_B0582 [pleD] (phosphorylation)
BM590_A0634 [pleC] -| divK (dephosphorylation)
BM590_A0634 [pleC] --- BM590_A0593 [divJ]
divK -| BM590_A1038 [cckA]
BM590_A1038 [cckA] -> BM590_A1587 [chpT] (phosphorylation)
BM590_A1587 [chpT] -> BM590_A1589 [ctrA] (phosphorylation)
BM590_A1587 [chpT] -| BM590_B0045 [cpdR] (phosphorylation)
BM590_A1589 [ctrA] => divK; BM590_A1428 [ftsQ]; BM590_A1426 [ftsZ]; BM590_A1427 [ftsA]; BM590_A1433 [ftsW]; BM590_A1432 [murG]; BM590_A0509 [ccrM]; BM590_B0582 [pleD]
BM590_A0593 [divJ] -> divK; BM590_B0582 [pleD] (phosphorylation)
BM590_A0001 [dnaA] => BM590_A0469 [dnaB]
BM590_A1106 [lon] -| BM590_A0509 [ccrM]
the complex of BM590_A1108 [clpP] + BM590_A1107 [clpX] -| BM590_A1589 [ctrA]
the complex of BM590_A1108 [clpP] + BM590_A1107 [clpX] -| BM590_B0045 [cpdR]

## Genes
BM590_A1106: ATP-dependent protease La [K01338; EC 3.4.21.53]
BM590_A1108: ATP-dependent Clp protease proteolytic subunit [K01358; EC 3.4.21.92]
BM590_A0001: chromosomal replication initiator protein DnaA [K02313]
BM590_A0469: replicative DNA helicase [K02314; EC 5.6.2.3]
BM590_B0582: response regulator PleD [K02488; EC 2.7.7.65]
BM590_A1432: undecaprenyldiphospho-muramoylpentapeptide beta-N-acetylglucosaminyltransferase [K02563; EC 2.4.1.227]
BM590_A1426: cell division protein FtsZ [K03531]
BM590_A1107: ATP-dependent Clp protease, ATP-binding subunit ClpX [K03544]
BM590_A1433: cell division protein FtsW [K03588; EC 2.4.99.28]
BM590_A1428: cell division protein FTSQ [K03589]
BM590_A1427: cell division protein FtsA [K03590]
BM590_A0634: PAS domain S-box-containing protein [K07716; EC 2.7.13.3]
BM590_A0593: integral membrane sensor signal transduction histidine kinase [K11357; EC 2.7.13.3]
divK (BM590_B0583): Response regulator receiver [K11443]
BM590_A1155: membrane-associated zinc metalloprotease [K11749; EC 3.4.24.-]
BM590_A0509: modification methylase HinfI [K13581; EC 2.1.1.72]
BM590_A1589: conserved hypothetical protein [K13584]
BM590_A1038: PAS domain S-box-containing protein [K13587; EC 2.7.13.3]
BM590_A1587: conserved hypothetical protein [K13588]
BM590_B0045: Response regulator receiver [K13589]
